A KEGG organism pathway
Organism: Luteolibacter sp. Populi (Prokaryotes > Bacteria > Verrucomicrobiota > Luteolibacter)
The steps and any description are KEGG's general ones. This genome's genes are matched to them by orthology.
Only part of this genome's gene assignments is listed here.

Genes:
  ligA (ABWK72_26385): DNA ligase (NAD+) [K01972; EC 6.5.1.2]
  polA (ABWK72_07060): DNA polymerase I [K02335; EC 2.7.7.7]
  uvrA (ABWK72_03080): excinuclease ABC subunit A [K03701]
  uvrA (ABWK72_15890): excinuclease ABC subunit A [K03701]
  ABWK72_12370: excinuclease ABC subunit UvrB [K03702]
  mfd (ABWK72_03245): transcription-repair coupling factor (superfamily II helicase) [K03723; EC 5.6.2.4]

The pathway described above: Nucleotide excision repair - Luteolibacter sp. Populi
KEGG pathway lup03420
Class: Genetic Information Processing > Replication and repair
